Glyoxylate and dicarboxylate metabolism in Saccharomyces cerevisiae S288C
Subsystem of The Consensus Genome-Scale Metabolic Model of Yeast (hongzhonglu/digital_cell_course), a genome-scale metabolic model of Saccharomyces cerevisiae S288C. It holds 6 reactions and 2 genes.

1. catalase (r_0255), EC 1.11.1.6
   2 hydrogen peroxide -> 2 H2O + oxygen  (cytoplasm)
   Genes: CTT1
   Evidence: PMID 3536508
   KEGG R00009; MetaNetX MNXR96455
   Note: KEGG ID curated (PR #220)

2. formate dehydrogenase (r_0445), EC 1.2.1.2
   formate + NAD -> carbon dioxide + NADH  (cytoplasm)
   Genes: FDH1
   KEGG R00519; MetaNetX MNXR99475

3. 2-phosphoglycolate phosphohydrolase (r_4350), EC 3.1.3.18
   H2O + 2-phosphoglycolate -> phosphate + glycolate  (cytoplasm)
   KEGG R01334; MetaNetX MNXR102543
   Note: added after the Biolog update (PR #149); rhea:14369;2-phosphoglycolate_P Source

4. 3-oxalomalate glyoxylate-lyase (oxaloacetate-forming) (r_4410), EC 4.1.3.13
   3-oxalomalate(3-) <-> glyoxylate + oxaloacetate  (cytoplasm)
   KEGG R00477; MetaNetX MNXR106549
   Note: added after the Biolog update (PR #149); rhea:22032;3-oxalomalate(3-)_C Source

5. seed:rxn00681 (r_4571)
   coenzyme A + H+ + 2-hydroxyglutarate <-> glyoxylate + H2O + propionyl-CoA  (cytoplasm)
   MetaNetX MNXR134240
   Note: metabolites observed in metabolomics data (PR #156) | model.S(400,3932) curated (PR #222) | model.S(601,3932) curated (PR #222) | model.S(610,3932) curated (PR #222)

6. malate/beta-methylmalate synthase (r_4582), EC 2.3.3.-
   glyoxylate + H2O + propionyl-CoA -> coenzyme A + H+ + (2R,3S)-3-methylmalate  (cytoplasm)
   MetaNetX MNXR121603
   Note: metabolites observed in metabolomics data (PR #156)